One subsystem of Microcystis_aeruginosa_PCC_9806_net_KBase_model (jackmeersman/ComputationalBiologyResearch), a genome-scale metabolic model of Microcystis aeruginosa PCC 9806: 7 reactions and 6 genes.
The model file names no subsystems; reactions are grouped by the subsystem or pathway that their identifiers have in BiGG, VMH, KEGG or MetaCyc, so a group may be only a fragment of its pathway.

1. ATP alpha D glucose 1 phosphate adenylyltransferase, EC 2.7.7.27
   ATP + Glucose-1-phosphate <-> PPi + ADPglucose  (cytosol_0)
   Genes: kb|g.24953.CDS.2871

2. 3 phospho D glyceroyl phosphate alpha D glucose 1 phosphate 6 phosphotransferase, EC 2.7.1.106
   H+ + Glucose-1-phosphate + 1,3-Bisphospho-D-glycerate <-> 3-Phosphoglycerate + alpha-D-glucose-1,6-biphosphate  (cytosol_0)
   Genes: kb|g.24953.CDS.3769 or kb|g.24953.CDS.1286

3. beta-D-Glucose 1-phosphate 1,6-phosphomutase, EC 5.4.2.6
   beta-D-Glucose 1-phosphate <-> beta-D-Glucose 6-phosphate  (cytosol_0)
   Genes: ((kb|g.24953.CDS.1731)) or ((kb|g.24953.CDS.1731))

4. Amylomaltase (maltotriose), EC 2.4.1.25, 2.4.1.8, 3.2.1.20
   Maltose + Amylotriose <-> D-Glucose + Maltotetraose  (cytosol_0)
   Genes: kb|g.24953.CDS.1523

5. Amylomaltase (maltotetraose), EC 2.4.1.25, 2.4.1.8, 3.2.1.20
   Maltose + Maltotetraose <-> D-Glucose + Maltopentaose  (cytosol_0)
   Genes: kb|g.24953.CDS.1523

6. Amylomaltase (maltopentaose), EC 2.4.1.25, 2.4.1.8, 3.2.1.20
   Maltose + Maltopentaose <-> D-Glucose + Maltohexaose  (cytosol_0)
   Genes: kb|g.24953.CDS.1523

7. CTP alpha D glucose 1 phosphate cytidylyltransferase, EC 2.7.7.33
   CTP + Glucose-1-phosphate <-> PPi + CDP-glucose  (cytosol_0)
   Genes: kb|g.24953.CDS.2503

Subsystem: Starch and sucrose metabolism